MetaCyc:heme b biosynthesis I (aerobic) in Arabidopsis thaliana
Subsystem of Model Exported from COBRA Toolbox (emilpaulitz/PCM), a genome-scale metabolic model of Arabidopsis thaliana. It holds 4 reactions and 8 genes.

1. protoporphyrinogen-IX:oxygen oxidoreductase (R03222), EC 1.3.3.4
   3 O2, oxygen + Protoporphyrinogen_IX -> 3 Hydrogen peroxide + Protoporphyrin  (chloroplast)
   Genes: LOC102583969

2. protoheme ferro-lyase (protoporphyrin-forming) (R00310), EC 4.98.1.1
   Protoporphyrin + Fe2+ <-> 2 H+, proton + Heme  (chloroplast)
   Genes: FC1 [At5g26030] or FC2 [At2g30390]

3. uroporphyrinogen III decarboxylase d0 (UPPD_h), EC 4.1.1.37
   4 H+, proton + Uroporphyrinogen_III -> 4 CO2, carbon dioxide + Coproporphyrinogen_III  (chloroplast)
   Genes: LOC102582223 or LOC102584336 or lcl_NW_006239167.1_prot_XP_006357295.1_24129

4. coproporphyrinogen III oxidase d0 (CPPGO_h), EC 1.3.3.3
   O2, oxygen + 2 H+, proton + Coproporphyrinogen_III -> 2 H2O, water + 2 CO2, carbon dioxide + Protoporphyrinogen_IX  (chloroplast)
   Genes: LOC102600601 or lcl_NW_006239072.1_prot_XP_006352620.1_18156